Path2Models BMID000000140666: Propanoate metabolism
Organism: Kribbella flavida (strain DSM 17836 / JCM 10339 / NBRC 14399)
22 reactions and 28 genes.
The model assigns no subsystems; reactions are grouped by the KEGG pathway of their KEGG reaction, so a group may be only a fragment of its pathway. Arrows are two-way because the pipeline did not curate directions.

1. Acetyl-CoA:acetyl-CoA C-acetyltransferase, EC 2.3.1.16, 2.3.1.9
   CoA + acetoacetyl-CoA(4-) <-> 2 acetyl-CoA(4-)  (intracellular)
   Genes: Kfla_2220 or Kfla_3396 or Kfla_3679 or Kfla_4986

2. 3-Oxopropanoate:NAD+ oxidoreductase (decarboxylating, CoA-acetylating), EC 1.2.1.-, 1.2.1.18, 1.2.1.27
   CoA + 3-oxopropanoate + NAD(+) <-> NADH(2-) + CO(2) + acetyl-CoA(4-)  (intracellular)
   Genes: Kfla_1695 or MetaCyc_GI0F_1711_MONOMER

3. 3-Oxopropanoate:NADP+ oxidoreductase (decarboxylating, CoA-acetylating), EC 1.2.1.-, 1.2.1.18
   CO(2) + acetyl-CoA(4-) + NADPH <-> CoA + 3-oxopropanoate + NADP(+)  (intracellular)
   Genes: Kfla_1695

4. beta-alanine:2-oxoglutarate aminotransferase, EC 2.6.1.19, 2.6.1.55
   3-oxopropanoate + L-glutamate <-> beta-alanine zwitterion + 2-oxoglutarate  (intracellular)
   Genes: Kfla_4734

5. L-Alanine:3-oxopropanoate aminotransferase, EC 2.6.1.18
   3-oxopropanoate + L-alanine zwitterion <-> beta-alanine zwitterion + pyruvate  (intracellular)
   Genes: Kfla_4734

6. 3-oxopropanoate:NADP+ oxidoreductase (CoA-malonylating), EC 1.2.1.-, 1.2.1.18, 1.2.1.75
   H(+) + malonyl-CoA(5-) + NADPH <-> CoA + 3-oxopropanoate + NADP(+)  (intracellular)
   Genes: Kfla_1695

7. Acetyl-CoA:carbon-dioxide ligase (ADP-forming), EC 6.4.1.2
   H(+) + malonyl-CoA(5-) + ADP + phosphate <-> acetyl-CoA(4-) + ATP + bicarbonate  (intracellular)
   Genes: Kfla_1405

8. Propanoyl-CoA:carbon-dioxide ligase (ADP-forming), EC 6.4.1.3
   H(+) + (S)-methylmalonyl-CoA(5-) + ADP + phosphate <-> ATP + bicarbonate + propionyl-CoA(4-)  (intracellular)
   Genes: Kfla_0112 or Kfla_1439

9. (S)-Methylmalonate semialdehyde:NAD+ oxidoreductase (CoA-propanoylating), EC 1.2.1.27
   CoA + NAD(+) + (S)-methylmalonate semialdehyde <-> NADH(2-) + CO(2) + propionyl-CoA(4-)  (intracellular)
   Genes: Kfla_1695

10. 3-Oxopropanoate:NAD+ oxidoreductase (decarboxylating, CoA-acetylating), EC 1.2.1.18
   H(+) + NADH(2-) + (R)-methylmalonyl-CoA(5-) <-> CoA + NAD(+) + (S)-methylmalonate semialdehyde  (intracellular)
   Genes: Kfla_1695

11. Propane-1,3-diol:NAD+ 1-oxidoreductase, EC 1.1.1.1, 1.1.1.202
   H(+) + NADH(2-) + propanal <-> propan-1-ol + NAD(+)  (intracellular)
   Genes: MetaCyc_GI0F_266_MONOMER

12. propanoyl-CoA:phosphate propanoyltransferase, EC 2.3.1.8, 2.3.1.n10
   CoA + propanoyl phosphate <-> propionyl-CoA(4-) + phosphate  (intracellular)
   Genes: Kfla_4453

13. Propionyladenylate:CoA propionyltransferase, EC 6.2.1.1, 6.2.1.17
   H(+) + AMP + propionyl-CoA(4-) <-> CoA + propanoyl-AMP(1-)  (intracellular)
   Genes: Kfla_0472 or Kfla_3463

14. ATP:propanoate adenylyltransferase, EC 2.8.3.1, 6.2.1.1, 6.2.1.17
   H(+) + ATP + propionate <-> diphosphate(3-) + propanoyl-AMP(1-)  (intracellular)
   Genes: Kfla_0472 or Kfla_3463

15. Propanoyl-CoA:(acceptor) 2,3-oxidoreductase, EC 1.3.8.7, 1.3.99.3
   Electron-transferring flavoprotein + propionyl-CoA(4-) <-> a reduced electron-transfer flavoprotein + acryloyl-CoA(4-)  (intracellular)
   Genes: Kfla_0115 or Kfla_4557 or Kfla_7046

16. 3-Hydroxypropionyl-CoA hydro-lyase, EC 4.2.1.116, 4.2.1.17
   H2O + acryloyl-CoA(4-) <-> 3-hydroxypropanoyl-CoA(4-)  (intracellular)
   Genes: Kfla_3678

17. ATP:propanoate phosphotransferase, EC 2.7.2.1, 2.7.2.15
   ATP + propionate <-> propanoyl phosphate + ADP  (intracellular)
   Genes: Kfla_4452

18. 1-aminocyclopropane-1-carboxylate aminohydrolase (isomerizing), EC 3.5.99.7
   NH4(+) + 2-oxobutanoate <-> 1-aminocyclopropanecarboxylic acid zwitterion + H2O  (intracellular)
   Genes: Kfla_2514 or MetaCyc_GI0F_2540_MONOMER

19. Succinate:CoA ligase (ADP-forming), EC 6.2.1.4, 6.2.1.5
   ADP + phosphate + succinyl-CoA(5-) <-> CoA + succinate(2-) + ATP  (intracellular)
   Genes: Kfla_1272 or Kfla_1273 or Kfla_2138

20. Succinate:CoA ligase (GDP-forming), EC 6.2.1.4
   H(+) + CoA + succinate(2-) + GTP <-> GDP(2-) + phosphate + succinyl-CoA(5-)  (intracellular)
   Genes: Kfla_1272 or Kfla_1273 or Kfla_2138

21. (R)-Methylmalonyl-CoA CoA-carbonylmutase, EC 5.4.99.2
   succinyl-CoA(5-) <-> (R)-methylmalonyl-CoA(5-)  (intracellular)
   Genes: Kfla_1266 or Kfla_1344 or Kfla_4977

22. Methylmalonyl-CoA epimerase, EC 5.1.99.1
   (R)-methylmalonyl-CoA(5-) <-> (S)-methylmalonyl-CoA(5-)  (intracellular)
   Genes: Kfla_4987

Genes: Kfla_1272, Kfla_1273, Kfla_2138, Kfla_2220, Kfla_3396, Kfla_3679, Kfla_4986, Kfla_1266, Kfla_1344, Kfla_4977, Kfla_4987, Kfla_0112, Kfla_1439, Kfla_1695, Kfla_3678, MetaCyc_GI0F_1711_MONOMER, Kfla_4734, Kfla_4453, Kfla_0472, Kfla_3463, Kfla_4452, Kfla_0115, Kfla_4557, Kfla_7046, Kfla_2514, MetaCyc_GI0F_2540_MONOMER, Kfla_1405, MetaCyc_GI0F_266_MONOMER